One subsystem of SRR9275390.asm1 (Gibbons-Lab/2021_microbiome_course_data), a genome-scale metabolic model of an organism or community that the file does not name: 4 reactions and 1 gene.
The model file names no subsystems; reactions are grouped by the subsystem or pathway that their identifiers have in BiGG, VMH, KEGG or MetaCyc, so a group may be only a fragment of its pathway.

1. Hydroxymethylglutaryl CoA reductase, EC 1.1.1.34
   Coenzyme A + R Mevalonate + 2 Nicotinamide adenine dinucleotide phosphate ⇌ 2 H+ + Hydroxymethylglutaryl CoA + 2 Nicotinamide adenine dinucleotide phosphate - reduced  (cytosol)

2. Mevalonate kinase  atp, EC 2.7.1.36
   ATP + R Mevalonate → R 5 Phosphomevalonate + ADP + H+  (cytosol)
   Genes: k141_45_19

3. Phosphomevalonate kinase, EC 2.7.4.2
   R 5 Phosphomevalonate + ATP → R 5 Diphosphomevalonate + ADP  (cytosol)

4. Diphosphomevalonate decarboxylase, EC 4.1.1.33
   R 5 Diphosphomevalonate + ATP → ADP + CO2 + Isopentenyl diphosphate + Phosphate  (cytosol)

Subsystem: Sterol Biosynthesis